GCF_964250005.1 (pascalaldo/bigg_models_data): Pyruvate metabolism
Organism: an organism or community that the file does not name
13 reactions and 27 genes.
The model file names no subsystems; reactions are grouped by the subsystem or pathway that their identifiers have in BiGG, VMH, KEGG or MetaCyc, so a group may be only a fragment of its pathway.

1. Acetate kinase, EC 2.7.2.1, 2.7.2.15
   Acetate + ATP ⇌ Acetyl phosphate + ADP  (cytosol)
   Genes: CLOINNGCF_964250005_12760

2. Phosphotransacetylase, EC 2.3.1.8
   Acetyl-CoA + Phosphate ⇌ Acetyl phosphate + CoA  (cytosol)
   Genes: CLOINNGCF_964250005_01930

3. Lactate racemase, EC 5.1.2.1
   L-Lactate ⇌ D-Lactate  (cytosol)
   Genes: CLOINNGCF_964250005_07070

4. D-lactate dehydrogenase, EC 1.1.1.28
   D-Lactate + NAD+ ⇌ H+ + NADH + Pyruvate  (cytosol)
   Genes: CLOINNGCF_964250005_00960 or CLOINNGCF_964250005_10005

5. Pyruvate formate lyase, EC 2.3.1.54
   CoA + Pyruvate → Acetyl-CoA + Formate  (cytosol)
   Genes: CLOINNGCF_964250005_09470 or CLOINNGCF_964250005_09475 or CLOINNGCF_964250005_14605 or (CLOINNGCF_964250005_03880 and CLOINNGCF_964250005_05625) or (CLOINNGCF_964250005_03885 and CLOINNGCF_964250005_05510) or (CLOINNGCF_964250005_05630 and CLOINNGCF_964250005_14600) or (CLOINNGCF_964250005_17490 and CLOINNGCF_964250005_17495)

6. Acetaldehyde dehydrogenase (acetylating), EC 1.2.1.10
   Acetaldehyde + CoA + NAD+ ⇌ Acetyl-CoA + H+ + NADH  (cytosol)
   Genes: CLOINNGCF_964250005_02465 or CLOINNGCF_964250005_13260

7. Sodium transport out via ABC system, EC 3.6.3.15, 3.6.3.7
   ATP [cytosol] + H2O [cytosol] + Sodium [cytosol] → ADP [cytosol] + H+ [cytosol] + Sodium [extracellular space] + Phosphate [cytosol]
   Genes: CLOINNGCF_964250005_19635 or (CLOINNGCF_964250005_18820 and CLOINNGCF_964250005_18825 and CLOINNGCF_964250005_18830)

8. Oxaloacetate decarboxylase, EC 1.1.1.38, 1.1.1.40, 4.1.1.3
   H+ + Oxaloacetate → CO2 + Pyruvate  (cytosol)
   Genes: CLOINNGCF_964250005_11935

9. PANO
   H2O + Methylglyoxal + NAD+ → 2 H+ + NADH + Pyruvate  (cytosol)
   Genes: CLOINNGCF_964250005_13555

10. Alcohol dehydrogenase  reverse rxn  acetaldehyde   ethanol, EC 1.1.1.1, 1.1.1.71
   Acetaldehyde + H+ + NADH ⇌ Ethanol + NAD+  (cytosol)
   Genes: CLOINNGCF_964250005_02465

11. Alcohol dehydrogenase (ethanol), EC 1.1.1.1, 1.1.1.71
   Ethanol + NAD+ ⇌ Acetaldehyde + H+ + NADH  (cytosol)
   Genes: CLOINNGCF_964250005_13260

12. MLG
   Reduced glutathione + H+ + Methylglyoxal → S-lactoyl-glutathione  (cytosol)
   Genes: CLOINNGCF_964250005_06210 or CLOINNGCF_964250005_08090

13. SLGH
   H2O + S-lactoyl-glutathione → Reduced glutathione + 2 H+ + D-Lactate  (cytosol)
   Genes: CLOINNGCF_964250005_00140